A KEGG organism pathway
Organism: Leptospirillum ferriphilum YSK (Prokaryotes > Bacteria > Nitrospirota > Leptospirillum)
Derived from the reference map by orthology, which does not show that the pathway is active here.

Reaction sequence 1
Step 1: Pyruvate => (S)-2-Acetolactate. (S)-2-Acetolactate + CO2 <=> 2 Pyruvate (R00226, EC 2.2.1.6). Catalysed by acetolactate synthase I/II/III large subunit: Y981_13060; acetolactate synthase I/III small subunit: Y981_13055.
Step 2: (S)-2-Acetolactate <=> 3-Hydroxy-3-methyl-2-oxobutanoic acid (R05071, EC 1.1.1.86). Catalysed by ketol-acid reductoisomerase: Y981_13050.
Step 3: 3-Hydroxy-3-methyl-2-oxobutanoic acid => (R)-2,3-Dihydroxy-3-methylbutanoate. (R)-2,3-Dihydroxy-3-methylbutanoate + NADP+ <=> 3-Hydroxy-3-methyl-2-oxobutanoic acid + NADPH + H+ (R04440, EC 1.1.1.86). Catalysed by ketol-acid reductoisomerase: Y981_13050.
* Alternative to steps 2-3: (S)-2-Acetolactate => (R)-2,3-Dihydroxy-3-methylbutanoate. (R)-2,3-Dihydroxy-3-methylbutanoate + NADP+ <=> (S)-2-Acetolactate + NADPH + H+ (R04439, EC 1.1.1.86). Catalysed by ketol-acid reductoisomerase: Y981_13050.
Step 4: (R)-2,3-Dihydroxy-3-methylbutanoate => 3-Methyl-2-oxobutanoic acid. (R)-2,3-Dihydroxy-3-methylbutanoate <=> 3-Methyl-2-oxobutanoic acid + H2O (R04441, EC 4.2.1.9). Catalysed by dihydroxy-acid dehydratase: Y981_07415, Y981_08800, Y981_08815.
Step 5: 3-Methyl-2-oxobutanoic acid <=> L-Valine. L-Valine + 2-Oxoglutarate <=> 3-Methyl-2-oxobutanoic acid + L-Glutamate (R01214, EC 2.6.1.42). Catalysed by branched-chain amino acid aminotransferase: Y981_00780, Y981_02210.
Step 6: New starting compound: 2-Oxobutanoate => (S)-2-Aceto-2-hydroxybutanoate. Pyruvate + 2-Oxobutanoate <=> (S)-2-Aceto-2-hydroxybutanoate + CO2 (R08648, EC 2.2.1.6). Catalysed by acetolactate synthase I/II/III large subunit: Y981_13060; acetolactate synthase I/III small subunit: Y981_13055.
Step 7: (S)-2-Aceto-2-hydroxybutanoate <=> (R)-3-Hydroxy-3-methyl-2-oxopentanoate (R05069, EC 1.1.1.86). Catalysed by ketol-acid reductoisomerase: Y981_13050.
Step 8: (R)-3-Hydroxy-3-methyl-2-oxopentanoate => (R)-2,3-Dihydroxy-3-methylpentanoate. (R)-2,3-Dihydroxy-3-methylpentanoate + NADP+ <=> (R)-3-Hydroxy-3-methyl-2-oxopentanoate + NADPH + H+ (R05068, EC 1.1.1.86). Catalysed by ketol-acid reductoisomerase: Y981_13050.
Step 9: (R)-2,3-Dihydroxy-3-methylpentanoate => (S)-3-Methyl-2-oxopentanoic acid. (R)-2,3-Dihydroxy-3-methylpentanoate <=> (S)-3-Methyl-2-oxopentanoic acid + H2O (R05070, EC 4.2.1.9). Catalysed by dihydroxy-acid dehydratase: Y981_07415, Y981_08800, Y981_08815.
Step 10: (S)-3-Methyl-2-oxopentanoic acid <=> L-Isoleucine. L-Isoleucine + 2-Oxoglutarate <=> (S)-3-Methyl-2-oxopentanoic acid + L-Glutamate (R02199, EC 2.6.1.42). Catalysed by branched-chain amino acid aminotransferase: Y981_00780, Y981_02210.

Reaction sequence 2
Step 1: L-Glutamate => N-Acetyl-L-glutamate. Acetyl-CoA + L-Glutamate <=> CoA + N-Acetyl-L-glutamate (R00259, EC 2.3.1.1). Catalysed by glutamate N-acetyltransferase / amino-acid N-acetyltransferase: Y981_12230; amino-acid N-acetyltransferase: Y981_10835.
Step 2: N-Acetyl-L-glutamate => N-Acetyl-L-glutamate 5-phosphate. ATP + N-Acetyl-L-glutamate <=> ADP + N-Acetyl-L-glutamate 5-phosphate (R02649, EC 2.7.2.8). Catalysed by acetylglutamate kinase: Y981_01535.
Step 3: N-Acetyl-L-glutamate 5-phosphate => N-Acetyl-L-glutamate 5-semialdehyde. N-Acetyl-L-glutamate 5-semialdehyde + Orthophosphate + NADP+ <=> N-Acetyl-L-glutamate 5-phosphate + NADPH + H+ (R03443, EC 1.2.1.38). Catalysed by N-acetyl-gamma-glutamyl-phosphate reductase: Y981_12235.
Step 4: N-Acetyl-L-glutamate 5-semialdehyde => N-Acetylornithine. N-Acetylornithine + 2-Oxoglutarate <=> N-Acetyl-L-glutamate 5-semialdehyde + L-Glutamate (R02283, EC 2.6.1.11). Catalysed by acetylornithine/N-succinyldiaminopimelate aminotransferase: Y981_12060.
Step 5: N-Acetylornithine => L-Ornithine. N-Acetylornithine + L-Glutamate <=> L-Ornithine + N-Acetyl-L-glutamate (R02282, EC 2.3.1.35). Catalysed by glutamate N-acetyltransferase / amino-acid N-acetyltransferase: Y981_12230.

Reaction sequence 3
Step 1: 3-Methyl-2-oxobutanoic acid + Acetyl-CoA => alpha-Isopropylmalate. alpha-Isopropylmalate + CoA <=> Acetyl-CoA + 3-Methyl-2-oxobutanoic acid + H2O (R01213, EC 2.3.3.13). Catalysed by 2-isopropylmalate synthase: Y981_06260, Y981_13035.
Step 2: alpha-Isopropylmalate => (2R,3S)-3-Isopropylmalate. alpha-Isopropylmalate <=> 2-Isopropylmaleate + H2O (R03968, EC 4.2.1.33). Catalysed by 3-isopropylmalate/(R)-2-methylmalate dehydratase large subunit: Y981_02925; 3-isopropylmalate/(R)-2-methylmalate dehydratase small subunit: Y981_02920. Then: (2R,3S)-3-Isopropylmalate <=> 2-Isopropylmaleate + H2O (R04001, EC 4.2.1.33). Catalysed by 3-isopropylmalate/(R)-2-methylmalate dehydratase large subunit: Y981_02925; 3-isopropylmalate/(R)-2-methylmalate dehydratase small subunit: Y981_02920.
Step 3: (2R,3S)-3-Isopropylmalate => 4-Methyl-2-oxopentanoate. (2R,3S)-3-Isopropylmalate + NAD+ <=> (2S)-2-Isopropyl-3-oxosuccinate + NADH + H+ (R04426, EC 1.1.1.85). Catalysed by 3-isopropylmalate dehydrogenase: Y981_13030. Then: 4-Methyl-2-oxopentanoate + CO2 <=> (2S)-2-Isopropyl-3-oxosuccinate (R01652). Non-enzymatic.

Reaction sequence 4
Step 1: L-Aspartate => 4-Phospho-L-aspartate. ATP + L-Aspartate <=> ADP + 4-Phospho-L-aspartate (R00480, EC 2.7.2.4). Catalysed by aspartate kinase: Y981_06255.
Step 2: 4-Phospho-L-aspartate => L-Aspartate 4-semialdehyde. L-Aspartate 4-semialdehyde + Orthophosphate + NADP+ <=> 4-Phospho-L-aspartate + NADPH + H+ (R02291, EC 1.2.1.11). Catalysed by aspartate-semialdehyde dehydrogenase: Y981_13025.
Step 3: L-Aspartate 4-semialdehyde => L-2,4-Diaminobutanoate. L-Glutamate + L-Aspartate 4-semialdehyde <=> 2-Oxoglutarate + L-2,4-Diaminobutanoate (R06977, EC 2.6.1.76). Catalysed by diaminobutyrate-2-oxoglutarate transaminase: Y981_02070.
Step 4: L-2,4-Diaminobutanoate => N(gamma)-Acetyldiaminobutyrate. L-2,4-Diaminobutanoate + Acetyl-CoA <=> N(gamma)-Acetyldiaminobutyrate + CoA (R06978, EC 2.3.1.178). Catalysed by L-2,4-diaminobutyric acid acetyltransferase: Y981_02075.
Step 5: N(gamma)-Acetyldiaminobutyrate => Ectoine. N(gamma)-Acetyldiaminobutyrate <=> H2O + Ectoine (R06979, EC 4.2.1.108). Catalysed by L-ectoine synthase: Y981_02065.

Reaction sequence 5 (genes listed for only part of it)
Step 1: Oxaloacetate + Acetyl-CoA => Citrate. Reaction R00351. No gene is listed for this step.
Step 2: Citrate => Isocitrate. Citrate <=> cis-Aconitate + H2O (R01325, EC 4.2.1.3). Catalysed by aconitate hydratase A / 2-methylisocitrate dehydratase: Y981_03580. Then: Isocitrate <=> cis-Aconitate + H2O (R01900, EC 4.2.1.3). Catalysed by aconitate hydratase A / 2-methylisocitrate dehydratase: Y981_03580. Alternatively: Citrate <=> Isocitrate (R01324, EC 4.2.1.3). Catalysed by aconitate hydratase A / 2-methylisocitrate dehydratase: Y981_03580.
Step 3: Isocitrate => 2-Oxoglutarate. Isocitrate + NAD+ <=> 2-Oxoglutarate + CO2 + NADH + H+ (R00709, EC 1.1.1.41). Catalysed by isocitrate dehydrogenase (NAD+): Y981_05835.

Reaction sequence 6 (genes listed for only part of it)
Step 1: Pyruvate => (R)-2-Methylmalate. Reaction R07399. No gene is listed for this step.
Step 2: (R)-2-Methylmalate => 2-Methylmaleate. (R)-2-Methylmalate <=> 2-Methylmaleate + H2O (R03896, EC 4.2.1.35). Catalysed by 3-isopropylmalate/(R)-2-methylmalate dehydratase large subunit: Y981_02925; 3-isopropylmalate/(R)-2-methylmalate dehydratase small subunit: Y981_02920.
Step 3: 2-Methylmaleate => D-erythro-3-Methylmalate. 2-Methylmaleate + H2O <=> D-erythro-3-Methylmalate (R03898, EC 4.2.1.35). Catalysed by 3-isopropylmalate/(R)-2-methylmalate dehydratase large subunit: Y981_02925; 3-isopropylmalate/(R)-2-methylmalate dehydratase small subunit: Y981_02920.
Step 4: D-erythro-3-Methylmalate => 2-Oxobutanoate. 2-Oxobutanoate + CO2 + NADH + H+ <=> D-erythro-3-Methylmalate + NAD+ (R00994, EC 1.1.1.85). Catalysed by 3-isopropylmalate dehydrogenase: Y981_13030.

Further reactions
* Links 2-Oxoglutarate + L-Phenylalanine and L-Glutamate + Phenylpyruvate. L-Phenylalanine + 2-Oxoglutarate <=> Phenylpyruvate + L-Glutamate (R00694, EC 2.6.1.1). Catalysed by aspartate aminotransferase: Y981_06145.
* Links 2-Oxoglutarate + L-Tyrosine and L-Glutamate + 3-(4-Hydroxyphenyl)pyruvate. L-Tyrosine + 2-Oxoglutarate <=> 3-(4-Hydroxyphenyl)pyruvate + L-Glutamate (R00734, EC 2.6.1.1). Catalysed by aspartate aminotransferase: Y981_06145.
* 2-Oxoglutarate => Succinyl-CoA. 2-Oxoglutarate + CoA + NAD+ <=> Succinyl-CoA + CO2 + NADH + H+ (R08549, EC 1.2.1.105). Catalysed by dihydrolipoyl dehydrogenase: Y981_00910, Y981_06430.
* 2-Oxoadipate => Glutaryl-CoA. 2-Oxoadipate + CoA + NAD+ <=> Glutaryl-CoA + CO2 + NADH + H+ (R01933, EC 1.2.1.-). Catalysed by dihydrolipoyl dehydrogenase: Y981_00910, Y981_06430.
* Pyruvate => Acetyl-CoA. Pyruvate + CoA + NAD+ <=> Acetyl-CoA + CO2 + NADH + H+ (R00209, EC 1.2.1.104). Catalysed by dihydrolipoyl dehydrogenase: Y981_00910, Y981_06430.
* Pyruvate => Acetyl-CoA. 2 Reduced ferredoxin + Acetyl-CoA + CO2 + 2 H+ <=> 2 Oxidized ferredoxin + Pyruvate + CoA (R01196, EC 1.2.7.1). Catalysed by pyruvate ferredoxin oxidoreductase alpha subunit: Y981_12575, Y981_12605; pyruvate ferredoxin oxidoreductase beta subunit: Y981_12570, Y981_12600; pyruvate ferredoxin oxidoreductase delta subunit: Y981_12560; pyruvate ferredoxin oxidoreductase gamma subunit: Y981_12565, Y981_12595.
* 3-Methyl-2-oxobutanoic acid => 2-Methylpropanoyl-CoA. 3-Methyl-2-oxobutanoic acid + CoA + NAD+ <=> 2-Methylpropanoyl-CoA + CO2 + NADH + H+ (R01210, EC 1.2.1.25). Catalysed by dihydrolipoyl dehydrogenase: Y981_00910, Y981_06430.
* 2-Oxobutanoate => Propanoyl-CoA. 2 Oxidized ferredoxin + 2-Oxobutanoate + CoA <=> 2 Reduced ferredoxin + Propanoyl-CoA + CO2 + 2 H+ (R01199, EC 1.2.7.1). Catalysed by pyruvate ferredoxin oxidoreductase alpha subunit: Y981_12575, Y981_12605; pyruvate ferredoxin oxidoreductase beta subunit: Y981_12570, Y981_12600; pyruvate ferredoxin oxidoreductase delta subunit: Y981_12560; pyruvate ferredoxin oxidoreductase gamma subunit: Y981_12565, Y981_12595.
* 2-Oxobutanoate <=> (S)-2-Aminobutanoate. (S)-2-Aminobutanoate + 2-Oxoglutarate <=> 2-Oxobutanoate + L-Glutamate (R10991, EC 2.6.1.42). Catalysed by branched-chain amino acid aminotransferase: Y981_00780, Y981_02210.
* (S)-3-Methyl-2-oxopentanoic acid => (S)-2-Methylbutanoyl-CoA. (S)-3-Methyl-2-oxopentanoic acid + CoA + NAD+ <=> (S)-2-Methylbutanoyl-CoA + CO2 + NADH + H+ (R03171, EC 1.2.1.25). Catalysed by dihydrolipoyl dehydrogenase: Y981_00910, Y981_06430.
* Oxaloacetate <=> L-Aspartate. L-Aspartate + 2-Oxoglutarate <=> Oxaloacetate + L-Glutamate (R00355, EC 2.6.1.1). Catalysed by aspartate aminotransferase: Y981_06145.
* alpha-Isopropylmalate => (2R,3S)-3-Isopropylmalate. (2R,3S)-3-Isopropylmalate <=> alpha-Isopropylmalate (R10170, EC 4.2.1.33). Catalysed by 3-isopropylmalate/(R)-2-methylmalate dehydratase large subunit: Y981_02925; 3-isopropylmalate/(R)-2-methylmalate dehydratase small subunit: Y981_02920.
* (2R,3S)-3-Isopropylmalate => 4-Methyl-2-oxopentanoate. (2R,3S)-3-Isopropylmalate + NAD+ <=> 4-Methyl-2-oxopentanoate + CO2 + NADH + H+ (R10052, EC 1.1.1.85). Catalysed by 3-isopropylmalate dehydrogenase: Y981_13030.
* 4-Methyl-2-oxopentanoate <=> L-Leucine. L-Leucine + 2-Oxoglutarate <=> 4-Methyl-2-oxopentanoate + L-Glutamate (R01090, EC 2.6.1.42). Catalysed by branched-chain amino acid aminotransferase: Y981_00780, Y981_02210.
* 4-Methyl-2-oxopentanoate => 3-Methylbutanoyl-CoA. 4-Methyl-2-oxopentanoate + CoA + NAD+ <=> 3-Methylbutanoyl-CoA + CO2 + NADH + H+ (R01651, EC 1.2.1.25). Catalysed by dihydrolipoyl dehydrogenase: Y981_00910, Y981_06430.
* 2-(2'-Methylthio)ethylmalic acid <=> 3-(2'-Methylthio)ethylmalic acid (R08620, EC 4.2.1.170). Catalysed by 3-isopropylmalate/(R)-2-methylmalate dehydratase large subunit: Y981_02925.
* Links 2-Oxo-5-methylthiopentanoic acid and Homomethionine. 2-Oxo-5-methylthiopentanoic acid + L-Amino acid <=> Homomethionine + 2-Oxo acid (R08622, EC 2.6.1.-). Catalysed by branched-chain amino acid aminotransferase: Y981_00780, Y981_02210.
* 2-(3'-Methylthio)propylmalic acid <=> 3-(3'-Methylthio)propylmalic acid (R08624, EC 4.2.1.170). Catalysed by 3-isopropylmalate/(R)-2-methylmalate dehydratase large subunit: Y981_02925.
* Links 2-Oxo-6-methylthiohexanoic acid and Dihomomethionine. 2-Oxo-6-methylthiohexanoic acid + L-Amino acid <=> Dihomomethionine + 2-Oxo acid (R08626, EC 2.6.1.-). Catalysed by branched-chain amino acid aminotransferase: Y981_00780, Y981_02210.
* 2-(4'-Methylthio)butylmalic acid <=> 3-(4'-Methylthio)butylmalic acid (R08628, EC 4.2.1.170). Catalysed by 3-isopropylmalate/(R)-2-methylmalate dehydratase large subunit: Y981_02925.
* 2-(5'-Methylthio)pentylmalic acid <=> 3-(5'-Methylthio)pentylmalic acid (R08634, EC 4.2.1.170). Catalysed by 3-isopropylmalate/(R)-2-methylmalate dehydratase large subunit: Y981_02925.
* 2-(6'-Methylthio)hexylmalic acid <=> 3-(6'-Methylthio)hexylmalic acid (R08641, EC 4.2.1.170). Catalysed by 3-isopropylmalate/(R)-2-methylmalate dehydratase large subunit: Y981_02925.
* 2-(7'-Methylthio)heptylmalic acid <=> 3-(7'-Methylthio)heptylmalic acid (R08645, EC 4.2.1.170). Catalysed by 3-isopropylmalate/(R)-2-methylmalate dehydratase large subunit: Y981_02925.

Name of this pathway: 2-Oxocarboxylic acid metabolism - Leptospirillum ferriphilum YSK
KEGG pathway lfp01210
Class: Pathway map

2-Oxocarboxylic acids, also called 2-oxo acids and alpha-keto acids, are the most elementary set of metabolites that includes pyruvate (2-oxopropanoate), 2-oxobutanoate, oxaloacetate (2-oxosuccinate) and 2-oxoglutarate. This diagram illustrates the architecture of chain extension and modification reaction modules for 2-oxocarboxylic acids. The chain extension module RM001 is a tricarboxylic pathway where acetyl-CoA derived carbon is used to extend the chain length by one. The chain modification modules RM002 (including RM032) and RM033, together with a reductive amination step (RC00006 or RC00036), generate basic and branched-chain amino acids, respectively. The modification module RM030 is used in the biosynthesis of glucosinolates, a class of plant secondary metabolites, for conversion to oxime followed by addition of thio-glucose moiety. Furthermore, the chain extension from 2-oxoadipate to 2-oxosuberate is followed by coenzyme B biosynthesis in methonogenic archaea.

Modules complete in this genome
* Valine/isoleucine biosynthesis, pyruvate => valine / 2-oxobutanoate => isoleucine (M00019)
* Ornithine biosynthesis, glutamate => ornithine (M00028)
* Ectoine biosynthesis, aspartate => ectoine (M00033)
* Leucine biosynthesis, 2-oxoisovalerate => 2-oxoisocaproate (M00432)
* Pyruvate oxidation, pyruvate => acetyl-CoA (M00307)
